A KEGG organism pathway
Organism: Bergeyella porcorum (Prokaryotes > Bacteria > Bacteroidota > Bergeyella)
Projected from a reference pathway through KEGG orthologs, so not all of it need apply to this organism.

Reaction sequence 1
1) D-Ribulose 5-phosphate => D-Arabinose 5-phosphate. D-Arabinose 5-phosphate <=> D-Ribulose 5-phosphate (R01530, EC 5.3.1.13). Catalysed by arabinose-5-phosphate isomerase: BPO_0007.
2) D-Arabinose 5-phosphate => 3-Deoxy-D-manno-octulosonate 8-phosphate. 3-Deoxy-D-manno-octulosonate 8-phosphate + Orthophosphate <=> Phosphoenolpyruvate + D-Arabinose 5-phosphate + H2O (R03254, EC 2.5.1.55). Catalysed by 2-dehydro-3-deoxyphosphooctonate aldolase (KDO 8-P synthase): kdsA (BPO_0069).
3) 3-Deoxy-D-manno-octulosonate 8-phosphate => 3-Deoxy-D-manno-octulosonate. 3-Deoxy-D-manno-octulosonate 8-phosphate + H2O <=> 3-Deoxy-D-manno-octulosonate + Orthophosphate (R03350, EC 3.1.3.45). Catalysed by 3-deoxy-D-manno-octulosonate 8-phosphate phosphatase (KDO 8-P phosphatase): kdsC (BPO_1186).
4) 3-Deoxy-D-manno-octulosonate => CMP-3-deoxy-D-manno-octulosonate. CTP + 3-Deoxy-D-manno-octulosonate <=> Diphosphate + CMP-3-deoxy-D-manno-octulosonate (R03351, EC 2.7.7.38). Catalysed by 3-deoxy-manno-octulosonate cytidylyltransferase (CMP-KDO synthetase): kdsB (BPO_0221).

Reaction sequence 2
1) D-Glucose 1-phosphate => dTDP-glucose. dTTP + D-Glucose 1-phosphate <=> Diphosphate + dTDP-glucose (R02328, EC 2.7.7.24). Catalysed by glucose-1-phosphate thymidylyltransferase: BPO_0751, BPO_0841.
2) dTDP-glucose => dTDP-4-oxo-6-deoxy-D-glucose. dTDP-glucose <=> dTDP-4-oxo-6-deoxy-D-glucose + H2O (R06513, EC 4.2.1.46). Catalysed by dTDP-glucose 4,6-dehydratase: BPO_0842.
3) dTDP-4-oxo-6-deoxy-D-glucose <=> dTDP-4-dehydro-beta-L-rhamnose (R06514, EC 5.1.3.13). Catalysed by dTDP-4-dehydrorhamnose 3,5-epimerase: BPO_0843.
4) dTDP-4-dehydro-beta-L-rhamnose => dTDP-L-rhamnose. dTDP-L-rhamnose + NADP+ <=> dTDP-4-dehydro-beta-L-rhamnose + NADPH + H+ (R02777, EC 1.1.1.133). Catalysed by dTDP-4-dehydrorhamnose reductase: BPO_1910.

Reaction sequence 3
1) UDP-N-acetyl-alpha-D-glucosamine => UDP-N-acetyl-2-amino-2-deoxy-D-glucuronate. UDP-N-acetyl-alpha-D-glucosamine + 2 NAD+ + H2O <=> UDP-N-acetyl-2-amino-2-deoxy-D-glucuronate + 2 NADH + 2 H+ (R00421, EC 1.1.1.136). Catalysed by UDP-N-acetyl-D-glucosamine/UDP-N-acetyl-D-galactosamine dehydrogenase: wbpO (BPO_1798).
2) UDP-N-acetyl-2-amino-2-deoxy-D-glucuronate <=> UDP-N-acetyl-D-galactosaminuronic acid (R08706, EC 5.1.3.45). Catalysed by UDP-N-acetylglucosamine/UDP-N-acetyl-alpha-D-glucosaminouronate 4-epimerase: wbpP (BPO_1799).
3) From the substrate of step 1: UDP-N-acetyl-alpha-D-glucosamine <=> UDP-N-acetyl-D-galactosamine (R00418, EC 5.1.3.7). Catalysed by UDP-N-acetylglucosamine/UDP-N-acetyl-alpha-D-glucosaminouronate 4-epimerase: wbpP.
4) UDP-N-acetyl-D-galactosamine => UDP-N-acetyl-D-galactosaminuronic acid. UDP-N-acetyl-D-galactosamine + 2 NAD+ + H2O <=> UDP-N-acetyl-D-galactosaminuronic acid + 2 NADH + 2 H+ (R06894, EC 1.1.1.-). Catalysed by UDP-N-acetyl-D-glucosamine/UDP-N-acetyl-D-galactosamine dehydrogenase: wbpO.

Reaction sequence 4 (genes listed for only part of it)
1) D-Fructose 6-phosphate => D-Glucosamine 6-phosphate. L-Glutamine + D-Fructose 6-phosphate <=> L-Glutamate + D-Glucosamine 6-phosphate (R00768, EC 2.6.1.16). Catalysed by glutamine---fructose-6-phosphate transaminase (isomerizing): glmS (BPO_0832).
2) D-Glucosamine 6-phosphate => alpha-D-Glucosamine 1-phosphate. Reaction R02060. No gene is listed for this step.
3) alpha-D-Glucosamine 1-phosphate => N-Acetyl-alpha-D-glucosamine 1-phosphate. Reaction R05332. No gene is listed for this step.
4) N-Acetyl-alpha-D-glucosamine 1-phosphate => UDP-N-acetyl-alpha-D-glucosamine. Reaction R00416. No gene is listed for this step.
5) UDP-N-acetyl-alpha-D-glucosamine => UDP-N-acetyl-3-(1-carboxyvinyl)-D-glucosamine. Phosphoenolpyruvate + UDP-N-acetyl-alpha-D-glucosamine <=> UDP-N-acetyl-3-(1-carboxyvinyl)-D-glucosamine + Orthophosphate (R00660, EC 2.5.1.7). Catalysed by UDP-N-acetylglucosamine 1-carboxyvinyltransferase: murA (BPO_0674).
6) UDP-N-acetyl-3-(1-carboxyvinyl)-D-glucosamine => UDP-N-acetylmuramate. UDP-N-acetylmuramate + NAD+ <=> UDP-N-acetyl-3-(1-carboxyvinyl)-D-glucosamine + NADH + H+ (R03191, EC 1.3.1.98). Catalysed by UDP-N-acetylmuramate dehydrogenase: murB (BPO_2029). Alternatively: UDP-N-acetylmuramate + NADP+ <=> UDP-N-acetyl-3-(1-carboxyvinyl)-D-glucosamine + NADPH + H+ (R03192, EC 1.3.1.98). Catalysed by UDP-N-acetylmuramate dehydrogenase: murB.

Reaction sequence 5 (genes listed for only part of it)
1) UDP-N-acetyl-alpha-D-glucosamine => UDP-N-acetyl-2-amino-2-deoxy-D-glucuronate. Reaction R00421 (wbpO), as in step 1 of reaction sequence 3.
2) UDP-N-acetyl-2-amino-2-deoxy-D-glucuronate => UDP-2-acetamido-2-deoxy-alpha-D-ribo-hex-3-uluronate. UDP-N-acetyl-2-amino-2-deoxy-D-glucuronate + NAD+ <=> UDP-2-acetamido-2-deoxy-alpha-D-ribo-hex-3-uluronate + NADH + H+ (R10140, EC 1.1.1.335). Catalysed by UDP-N-acetyl-2-amino-2-deoxyglucuronate dehydrogenase: BPO_1679.
3) UDP-2-acetamido-2-deoxy-alpha-D-ribo-hex-3-uluronate => UDP-2-acetamido-3-amino-2,3-dideoxy-alpha-D-glucuronate. UDP-2-acetamido-2-deoxy-alpha-D-ribo-hex-3-uluronate + L-Glutamate <=> UDP-2-acetamido-3-amino-2,3-dideoxy-alpha-D-glucuronate + 2-Oxoglutarate (R10141, EC 2.6.1.98). Catalysed by UDP-2-acetamido-2-deoxy-ribo-hexuluronate aminotransferase: BPO_0387.
4) UDP-2-acetamido-3-amino-2,3-dideoxy-alpha-D-glucuronate => UDP-2,3-diacetamido-2,3-dideoxy-alpha-D-glucuronate. Reaction R10100. No gene is listed for this step.
5) UDP-2,3-diacetamido-2,3-dideoxy-alpha-D-glucuronate => UDP-2,3-diacetamido-2,3-dideoxy-alpha-D-mannuronate. Reaction R09600. No gene is listed for this step.

Reaction sequence 6 (genes listed for only part of it)
1) alpha-D-Glucose => alpha-D-Glucose 6-phosphate. ATP + alpha-D-Glucose <=> ADP + alpha-D-Glucose 6-phosphate (R01786, EC 2.7.1.2). Catalysed by glucokinase: glk (BPO_0359); glucokinase: glk (BPO_1473).
2) alpha-D-Glucose 6-phosphate => D-Glucose 1-phosphate. D-Glucose 1-phosphate <=> alpha-D-Glucose 6-phosphate (R00959, EC 5.4.2.2). Catalysed by phosphoglucomutase: BPO_0218.
3) D-Glucose 1-phosphate => UDP-glucose. Reaction R00289. No gene is listed for this step.

Reaction sequence 7 (genes listed for only part of it)
1) D-Fructose 6-phosphate <=> D-Mannose 6-phosphate. D-Mannose 6-phosphate <=> D-Fructose 6-phosphate (R00772, EC 5.3.1.8). Catalysed by mannose-6-phosphate isomerase: manA (BPO_0855); mannose-1-phosphate guanylyltransferase / mannose-6-phosphate isomerase: BPO_0854.
2) D-Mannose 6-phosphate => D-Mannose 1-phosphate. Reaction R01818. No gene is listed for this step.
3) D-Mannose 1-phosphate => GDP-mannose. GTP + D-Mannose 1-phosphate <=> Diphosphate + GDP-mannose (R00885, EC 2.7.7.13). Catalysed by mannose-1-phosphate guanylyltransferase / mannose-6-phosphate isomerase: BPO_0854.

Further reactions
1,6-Anhydro-N-acetyl-beta-muramate => N-Acetylmuramic acid 6-phosphate. ATP + 1,6-Anhydro-N-acetyl-beta-muramate + H2O <=> ADP + N-Acetylmuramic acid 6-phosphate (R12755, EC 2.7.1.170). Catalysed by anhydro-N-acetylmuramic acid kinase: anmK (BPO_0597).
UDP-glucose => UDP-glucuronate. UDP-glucose + H2O + 2 NAD+ <=> UDP-glucuronate + 2 NADH + 2 H+ (R00286, EC 1.1.1.22). Catalysed by UDPglucose 6-dehydrogenase: BPO_1817.
UDP-glucose <=> UDP-alpha-D-galactose (R00291, EC 5.1.3.2). Catalysed by UDP-glucose 4-epimerase: galE (BPO_0386).
D-Glucose 1-phosphate => ADP-glucose. ATP + D-Glucose 1-phosphate <=> Diphosphate + ADP-glucose (R00948, EC 2.7.7.27). Catalysed by glucose-1-phosphate adenylyltransferase: glgC (BPO_0245).

Name of this pathway: Biosynthesis of nucleotide sugars - Bergeyella porcorum
KEGG pathway bpor01250
Class: Pathway map

Modules complete in this genome
CMP-KDO biosynthesis, ribulose-5P => CMP-KDO (M00063)
dTDP-L-Rha biosynthesis, Glc-1P => dTDP-L-Rha (M00793)
UDP-GalNAcA biosynthesis, UDP-GlcNAc => UDP-GalNAcA (M01036)
